Mycoplasma_pulmonis_UAB_CTIP_SEED_model (yw595/SEED): Pantothenate and CoA biosynthesis
Organism: Mycoplasmopsis pulmonis UAB CTIP
3 reactions and 1 gene.
The model file names no subsystems; reactions are grouped by the subsystem or pathway that their identifiers have in BiGG, VMH, KEGG or MetaCyc, so a group may be only a fragment of its pathway.

1. [Acyl-carrier-protein] 4'-pantetheine-phosphohydrolase (rxn06022), EC 3.1.4.14
   H2O + ACP <=> Phosphopantetheine + apo-ACP  (cytosol)
   Genes: GAPFILLING

2. (R)-4'-Phosphopantothenate:L-cysteine ligase (rxn12512), EC 6.3.2.5
   ATP + L-Cysteine + 4-phosphopantothenate => PPi + AMP + (R)-4'-Phosphopantothenoyl-L-cysteine  (cytosol)
   Genes: GAPFILLING

3. N-[(R)-4'-Phosphopantothenoyl]-L-cysteine carboxy-lyase (rxn02341), EC 4.1.1.36
   H+ + (R)-4'-Phosphopantothenoyl-L-cysteine => CO2 + Phosphopantetheine  (cytosol)
   Genes: GAPFILLING